Novobiocin biosynthesis in Bifidobacterium dentium (strain ATCC 27534 / DSM 20436 / JCM 1195 / Bd1)
Subsystem of Path2Models BMID000000141231, a genome-scale metabolic model of Bifidobacterium dentium (strain ATCC 27534 / DSM 20436 / JCM 1195 / Bd1). It holds 2 reactions and 6 genes.
The model assigns no subsystems; reactions are grouped by the KEGG pathway of their KEGG reaction, so a group may be only a fragment of its pathway. Arrows are two-way because the pipeline did not curate directions.

- 2-oxoglutarate + L-tyrosine zwitterion ⇌ 3-(4-hydroxyphenyl)pyruvate + L-glutamate in the intracellular. L-tyrosine:2-oxoglutarate aminotransferase (EC 2.6.1.1, 2.6.1.5, 2.6.1.57, 2.6.1.9), encoded by BDP_0294 or BDP_1582 or MetaCyc_GH09_362_MONOMER or MetaCyc_GH09_404_MONOMER or MetaCyc_GH09_1113_MONOMER.
- prephenate + NAD(+) ⇌ NADH(2-) + CO(2) + 3-(4-hydroxyphenyl)pyruvate in the intracellular. Prephenate:NAD+ oxidoreductase(decarboxylating) (EC 1.3.1.12, 1.3.1.43, 1.3.1.52), encoded by BDP_1498.